Ruminiclostridium_9 (cgj-tang/MAMBO_MCMC_run): Taurine and hypotaurine metabolism
Organism: Acetivibrio thermocellus DSM 2360
3 reactions and 3 genes.
The model file names no subsystems; reactions are grouped by the subsystem or pathway that their identifiers have in BiGG, VMH, KEGG or MetaCyc, so a group may be only a fragment of its pathway.

1. 3 Sulfo L alanine carboxy lyase taurine forming, EC 4.1.1.-, 4.1.1.15, 4.1.1.29
   H+ + L-Cysteate <-> CO2 + Taurine  (cytosol_0)
   Genes: fig|572545.3.peg.2863

2. ATP:acetate phosphotransferase, EC 2.7.2.1, 2.7.2.15
   ATP + Acetate <-> ADP + Acetylphosphate  (cytosol_0)
   Genes: fig|572545.3.peg.326

3. acetyl CoA phosphate acetyltransferase, EC 2.3.1.8
   Phosphate + Acetyl-CoA <-> CoA + Acetylphosphate  (cytosol_0)
   Genes: fig|572545.3.peg.327

Genes: fig|572545.3.peg.2863, fig|572545.3.peg.326, fig|572545.3.peg.327